A KEGG organism pathway
Organism: Methanosarcina sp. Kolksee (Prokaryotes > Archaea > Methanobacteriota > Methanosarcina) (part 2 of 5)
Derived from the reference map by orthology, which does not show that the pathway is active here.

Reaction sequence 13:
4) N-Acetyl-L-glutamate 5-semialdehyde <=> N-Acetylornithine. N-Acetylornithine + 2-Oxoglutarate <=> N-Acetyl-L-glutamate 5-semialdehyde + L-Glutamate (R02283, EC 2.6.1.11). Catalysed by acetylornithine/N-succinyldiaminopimelate aminotransferase: MSKOL_1247, MSKOL_3349.
5) N-Acetylornithine <=> L-Ornithine. N-Acetylornithine + L-Glutamate <=> L-Ornithine + N-Acetyl-L-glutamate (R02282, EC 2.3.1.35). Catalysed by glutamate N-acetyltransferase / amino-acid N-acetyltransferase: MSKOL, MSKOL_2557.

Reaction sequence 14:
1) UMP <=> UDP. ATP + UMP <=> ADP + UDP (R00158, EC 2.7.4.22). Catalysed by uridylate kinase: MSKOL_0349.
2) UDP <=> UTP. ATP + UDP <=> ADP + UTP (R00156, EC 2.7.4.6). Catalysed by nucleoside-diphosphate kinase: MSKOL_1921.
3) UTP <=> CTP. ATP + UTP + Ammonia <=> ADP + Orthophosphate + CTP (R00571, EC 6.3.4.2). Catalysed by CTP synthase: MSKOL_2292. Alternatively: ATP + UTP + L-Glutamine + H2O <=> ADP + Orthophosphate + CTP + L-Glutamate (R00573, EC 6.3.4.2). Catalysed by CTP synthase: MSKOL_2292.
4) CTP <=> CDP. ATP + CDP <=> ADP + CTP (R00570, EC 2.7.4.6). Catalysed by nucleoside-diphosphate kinase: MSKOL_1921.

Reaction sequence 15:
1) Oxaloacetate + Acetyl-CoA <=> Citrate. Citrate + CoA <=> Acetyl-CoA + H2O + Oxaloacetate (R00351, EC 2.3.3.1, 2.3.3.3). Catalysed by citrate synthase: MSKOL_0297; citrate (Re)-synthase: MSKOL_3167.
2) Citrate <=> Isocitrate. Citrate <=> cis-Aconitate + H2O (R01325, EC 4.2.1.3). Catalysed by aconitate hydratase A / 2-methylisocitrate dehydratase: MSKOL_0296. Then: Isocitrate <=> cis-Aconitate + H2O (R01900, EC 4.2.1.3). Catalysed by aconitate hydratase A / 2-methylisocitrate dehydratase: MSKOL_0296. Alternatively: Citrate <=> Isocitrate (R01324, EC 4.2.1.3). Catalysed by aconitate hydratase A / 2-methylisocitrate dehydratase: MSKOL_0296.
3) Isocitrate <=> 2-Oxoglutarate. Isocitrate + NAD+ <=> 2-Oxoglutarate + CO2 + NADH + H+ (R00709, EC 1.1.1.41). Catalysed by isocitrate dehydrogenase (NAD+): MSKOL_3166.

Reaction sequence 16:
1) GTP <=> (8S)-3',8-Cyclo-7,8-dihydroguanosine 5'-triphosphate. GTP + S-Adenosyl-L-methionine + Reduced acceptor <=> (8S)-3',8-Cyclo-7,8-dihydroguanosine 5'-triphosphate + 5'-Deoxyadenosine + L-Methionine + Acceptor (R09394, EC 4.1.99.22). Catalysed by GTP 3',8-cyclase: MSKOL_3465.
2) (8S)-3',8-Cyclo-7,8-dihydroguanosine 5'-triphosphate <=> Precursor Z. (8S)-3',8-Cyclo-7,8-dihydroguanosine 5'-triphosphate + H2O <=> Precursor Z + Diphosphate (R11372, EC 4.6.1.17). Catalysed by cyclic pyranopterin monophosphate synthase: MSKOL_3005.
3) Precursor Z <=> Molybdopterin. Precursor Z + 2 Thiocarboxy-[sulfur-carrier protein] <=> Molybdopterin + 2 Sulfur-carrier protein (R09395, EC 2.8.1.12). Catalysed by molybdopterin synthase catalytic subunit: MSKOL_2345.
4) Molybdopterin <=> Adenylated molybdopterin. ATP + Molybdopterin <=> Diphosphate + Adenylated molybdopterin (R09726, EC 2.7.7.75). Catalysed by molybdopterin adenylyltransferase: MSKOL_0554.
5) Adenylated molybdopterin <=> Molybdoenzyme molybdenum cofactor. Adenylated molybdopterin + Molybdate <=> Molybdoenzyme molybdenum cofactor + AMP + H2O (R09735, EC 2.10.1.1). Catalysed by molybdopterin molybdotransferase: MSKOL_2850, MSKOL_3117.

Reaction sequence 17 (genes listed for only part of it):
1) Glycine + NAD+ <=> ADP-5-ethyl-4-methylthiazole-2-carboxylate. NAD+ + Glycine + Hydrogen sulfide <=> Nicotinamide + ADP-5-ethyl-4-methylthiazole-2-carboxylate + 3 H2O (R12026, EC 2.4.2.59). Catalysed by sulfide-dependent adenosine diphosphate thiazole synthase: MSKOL_1072.
2) ADP-5-ethyl-4-methylthiazole-2-carboxylate <=> 2-(2-Carboxy-4-methylthiazol-5-yl)ethyl phosphate. Reaction R10711. No gene is listed for this step.
3) New starting compound: Aminoimidazole ribotide <=> 4-Amino-2-methyl-5-(phosphooxymethyl)pyrimidine. Aminoimidazole ribotide + S-Adenosyl-L-methionine <=> 4-Amino-2-methyl-5-(phosphooxymethyl)pyrimidine + 5'-Deoxyadenosine + L-Methionine + Formate + CO (R03472, EC 4.1.99.17). Catalysed by phosphomethylpyrimidine synthase: MSKOL_2489, MSKOL_3140.
4) 4-Amino-2-methyl-5-(phosphooxymethyl)pyrimidine <=> 4-Amino-5-hydroxymethyl-2-methylpyrimidine diphosphate. ATP + 4-Amino-2-methyl-5-(phosphooxymethyl)pyrimidine <=> ADP + 4-Amino-5-hydroxymethyl-2-methylpyrimidine diphosphate (R04509, EC 2.7.4.7). Catalysed by hydroxymethylpyrimidine kinase / phosphomethylpyrimidine kinase / thiamine-phosphate diphosphorylase: MSKOL_2162.
5) 4-Amino-5-hydroxymethyl-2-methylpyrimidine diphosphate + 2-(2-Carboxy-4-methylthiazol-5-yl)ethyl phosphate <=> Thiamin monophosphate. 4-Amino-5-hydroxymethyl-2-methylpyrimidine diphosphate + 2-(2-Carboxy-4-methylthiazol-5-yl)ethyl phosphate <=> Thiamin monophosphate + Diphosphate + CO2 (R10712, EC 2.5.1.3). Catalysed by thiamine-phosphate pyrophosphorylase: MSKOL_1343; hydroxymethylpyrimidine kinase / phosphomethylpyrimidine kinase / thiamine-phosphate diphosphorylase: MSKOL_2162; thiamine-phosphate diphosphorylase: MSKOL_1786.
6) Thiamin monophosphate <=> Thiamin diphosphate. ATP + Thiamin monophosphate <=> ADP + Thiamin diphosphate (R00617, EC 2.7.4.16). Catalysed by thiamine-monophosphate kinase: MSKOL_3435.

Reaction sequence 18:
1) L-Glutamate <=> 4-Aminobutanoate. L-Glutamate <=> 4-Aminobutanoate + CO2 (R00261, EC 4.1.1.15). Catalysed by glutamate decarboxylase: MSKOL_2253.
2) 4-Aminobutanoate <=> Succinate semialdehyde. 4-Aminobutanoate + 2-Oxoglutarate <=> Succinate semialdehyde + L-Glutamate (R01648, EC 2.6.1.19). Catalysed by 4-aminobutyrate aminotransferase: MSKOL_1715.
3) Succinate semialdehyde <=> Succinate. Succinate semialdehyde + NAD+ + H2O <=> Succinate + NADH + H+ (R00713, EC 1.2.1.16). Catalysed by succinate-semialdehyde dehydrogenase / glutarate-semialdehyde dehydrogenase: MSKOL_1867. Alternatively: Succinate semialdehyde + NADP+ + H2O <=> Succinate + NADPH + H+ (R00714, EC 1.2.1.16, 1.2.1.79). Catalysed by succinate-semialdehyde dehydrogenase / glutarate-semialdehyde dehydrogenase: MSKOL_1867.

Reaction sequence 19:
1) IMP <=> N6-(1,2-Dicarboxyethyl)-AMP. GTP + IMP + L-Aspartate <=> GDP + Orthophosphate + N6-(1,2-Dicarboxyethyl)-AMP (R01135, EC 6.3.4.4). Catalysed by adenylosuccinate synthase: MSKOL_3108.
2) N6-(1,2-Dicarboxyethyl)-AMP <=> AMP. N6-(1,2-Dicarboxyethyl)-AMP <=> Fumarate + AMP (R01083, EC 4.3.2.2). Catalysed by adenylosuccinate lyase: MSKOL_3215.
3) AMP <=> ADP. ATP + AMP <=> 2 ADP (R00127, EC 2.7.4.3). Catalysed by adenylate kinase: MSKOL_0840; adenylate kinase: MSKOL_0654.
4) ADP <=> ATP. ATP + NDP <=> ADP + Nucleoside triphosphate (R00331, EC 2.7.4.6). Catalysed by nucleoside-diphosphate kinase: MSKOL_1921.

Reaction sequence 20:
1) Pyruvate <=> (R)-2-Methylmalate. Acetyl-CoA + Pyruvate + H2O <=> (R)-2-Methylmalate + CoA (R07399, EC 2.3.3.21). Catalysed by (R)-citramalate synthase: MSKOL_0983.
2) (R)-2-Methylmalate <=> 2-Methylmaleate. (R)-2-Methylmalate <=> 2-Methylmaleate + H2O (R03896, EC 4.2.1.35). Catalysed by 3-isopropylmalate/(R)-2-methylmalate dehydratase large subunit: MSKOL_1097; 3-isopropylmalate/(R)-2-methylmalate dehydratase small subunit: MSKOL_0234.
3) 2-Methylmaleate <=> D-erythro-3-Methylmalate. 2-Methylmaleate + H2O <=> D-erythro-3-Methylmalate (R03898, EC 4.2.1.35). Catalysed by 3-isopropylmalate/(R)-2-methylmalate dehydratase large subunit: MSKOL_1097; 3-isopropylmalate/(R)-2-methylmalate dehydratase small subunit: MSKOL_0234.
4) D-erythro-3-Methylmalate <=> 2-Oxobutanoate. 2-Oxobutanoate + CO2 + NADH + H+ <=> D-erythro-3-Methylmalate + NAD+ (R00994, EC 1.1.1.85). Catalysed by 3-isopropylmalate dehydrogenase: MSKOL_0235.

Reaction sequence 21:
1) 3-Methyl-2-oxobutanoic acid + Acetyl-CoA <=> alpha-Isopropylmalate. alpha-Isopropylmalate + CoA <=> Acetyl-CoA + 3-Methyl-2-oxobutanoic acid + H2O (R01213, EC 2.3.3.13). Catalysed by 2-isopropylmalate synthase: MSKOL_0066.
2) alpha-Isopropylmalate => (2R,3S)-3-Isopropylmalate. alpha-Isopropylmalate <=> 2-Isopropylmaleate + H2O (R03968, EC 4.2.1.33). Catalysed by 3-isopropylmalate/(R)-2-methylmalate dehydratase large subunit: MSKOL_1097; 3-isopropylmalate/(R)-2-methylmalate dehydratase small subunit: MSKOL_0234. Then: (2R,3S)-3-Isopropylmalate <=> 2-Isopropylmaleate + H2O (R04001, EC 4.2.1.33). Catalysed by 3-isopropylmalate/(R)-2-methylmalate dehydratase large subunit: MSKOL_1097; 3-isopropylmalate/(R)-2-methylmalate dehydratase small subunit: MSKOL_0234.
3) (2R,3S)-3-Isopropylmalate <=> 4-Methyl-2-oxopentanoate. (2R,3S)-3-Isopropylmalate + NAD+ <=> (2S)-2-Isopropyl-3-oxosuccinate + NADH + H+ (R04426, EC 1.1.1.85). Catalysed by 3-isopropylmalate dehydrogenase: MSKOL_0235. Then: 4-Methyl-2-oxopentanoate + CO2 <=> (2S)-2-Isopropyl-3-oxosuccinate (R01652). Non-enzymatic.

Reaction sequence 22:
1) D-Glucose 1-phosphate <=> dTDP-glucose. dTTP + D-Glucose 1-phosphate <=> Diphosphate + dTDP-glucose (R02328, EC 2.7.7.24). Catalysed by glucose-1-phosphate thymidylyltransferase: MSKOL_0796, MSKOL_1913; UDP-N-acetylglucosamine diphosphorylase / glucose-1-phosphate thymidylyltransferase / UDP-N-acetylgalactosamine diphosphorylase / glucosamine-1-phosphate N-acetyltransferase / galactosamine-1-phosphate N-acetyltransferase: MSKOL_1916.
2) dTDP-glucose <=> dTDP-4-oxo-6-deoxy-D-glucose. dTDP-glucose <=> dTDP-4-oxo-6-deoxy-D-glucose + H2O (R06513, EC 4.2.1.46). Catalysed by dTDP-glucose 4,6-dehydratase: MSKOL_0798, MSKOL_0802.
3) dTDP-4-oxo-6-deoxy-D-glucose <=> dTDP-4-dehydro-beta-L-rhamnose (R06514, EC 5.1.3.13). Catalysed by dTDP-4-dehydrorhamnose 3,5-epimerase: MSKOL_0799.
4) dTDP-4-dehydro-beta-L-rhamnose <=> dTDP-L-rhamnose. dTDP-L-rhamnose + NADP+ <=> dTDP-4-dehydro-beta-L-rhamnose + NADPH + H+ (R02777, EC 1.1.1.133). Catalysed by dTDP-4-dehydrorhamnose reductase: MSKOL_0797.

Reaction sequence 23:
1) Sirohydrochlorin <=> Nickel-sirohydrochlorin. Sirohydrochlorin + Nickel(2+) <=> Nickel-sirohydrochlorin + 2 H+ (R11626, EC 4.99.1.11). Catalysed by sirohydrochlorin cobalto/nickelchelatase: MSKOL_2989.
2) Nickel-sirohydrochlorin <=> Nickel-sirohydrochlorin a,c-diamide. Nickel-sirohydrochlorin + 2 ATP + 2 L-Glutamine + 2 H2O <=> Nickel-sirohydrochlorin a,c-diamide + 2 ADP + 2 L-Glutamate + 2 Orthophosphate (R11627, EC 6.3.5.12). Catalysed by Ni-sirohydrochlorin a,c-diamide synthase: MSKOL_2993.
3) Nickel-sirohydrochlorin a,c-diamide <=> 15,17(3)-Seco-F430-17(3)-acid. ATP + Nickel-sirohydrochlorin a,c-diamide + 3 Reduced acceptor + H2O <=> ADP + Orthophosphate + 15,17(3)-Seco-F430-17(3)-acid + 3 Acceptor (R11628, EC 6.3.3.7). Catalysed by Ni-sirohydrochlorin a,c-diamide reductive cyclase subunit CfbC: MSKOL_2992; Ni-sirohydrochlorin a,c-diamide reductive cyclase subunit CfbD: MSKOL_2991.
4) 15,17(3)-Seco-F430-17(3)-acid <=> Coenzyme F430. 15,17(3)-Seco-F430-17(3)-acid + ATP <=> Coenzyme F430 + ADP + Orthophosphate (R11629, EC 6.4.1.9). Catalysed by coenzyme F430 synthetase: MSKOL_2990.

Reaction sequence 24:
1) D-Fructose 6-phosphate <=> D-Glucosamine 6-phosphate. L-Glutamine + D-Fructose 6-phosphate <=> L-Glutamate + D-Glucosamine 6-phosphate (R00768, EC 2.6.1.16). Catalysed by glutamine---fructose-6-phosphate transaminase (isomerizing): MSKOL_1914.
2) D-Glucosamine 6-phosphate <=> alpha-D-Glucosamine 1-phosphate. alpha-D-Glucosamine 1-phosphate <=> D-Glucosamine 6-phosphate (R02060, EC 5.4.2.10). Catalysed by phosphoglucosamine mutase: MSKOL_1915.
3) alpha-D-Glucosamine 1-phosphate <=> N-Acetyl-alpha-D-glucosamine 1-phosphate. Acetyl-CoA + alpha-D-Glucosamine 1-phosphate <=> CoA + N-Acetyl-alpha-D-glucosamine 1-phosphate (R05332, EC 2.3.1.157). Catalysed by UDP-N-acetylglucosamine diphosphorylase / glucose-1-phosphate thymidylyltransferase / UDP-N-acetylgalactosamine diphosphorylase / glucosamine-1-phosphate N-acetyltransferase / galactosamine-1-phosphate N-acetyltransferase: MSKOL_1916.
4) N-Acetyl-alpha-D-glucosamine 1-phosphate <=> UDP-N-acetyl-alpha-D-glucosamine. UTP + N-Acetyl-alpha-D-glucosamine 1-phosphate <=> Diphosphate + UDP-N-acetyl-alpha-D-glucosamine (R00416, EC 2.7.7.23). Catalysed by UDP-N-acetylglucosamine diphosphorylase / glucose-1-phosphate thymidylyltransferase / UDP-N-acetylgalactosamine diphosphorylase / glucosamine-1-phosphate N-acetyltransferase / galactosamine-1-phosphate N-acetyltransferase: MSKOL_1916.

Reaction sequence 25:
1) 5-(2-Hydroxyethyl)-4-methylthiazole <=> 4-Methyl-5-(2-phosphooxyethyl)thiazole. ATP + 5-(2-Hydroxyethyl)-4-methylthiazole <=> ADP + 4-Methyl-5-(2-phosphooxyethyl)thiazole (R04448, EC 2.7.1.50). Catalysed by hydroxyethylthiazole kinase: MSKOL_1344.
2) New starting compound: 4-Amino-5-hydroxymethyl-2-methylpyrimidine <=> 4-Amino-2-methyl-5-(phosphooxymethyl)pyrimidine. ATP + 4-Amino-5-hydroxymethyl-2-methylpyrimidine <=> ADP + 4-Amino-2-methyl-5-(phosphooxymethyl)pyrimidine (R03471, EC 2.7.1.49). Catalysed by hydroxymethylpyrimidine kinase / phosphomethylpyrimidine kinase / thiamine-phosphate diphosphorylase: MSKOL_2162.
3) 4-Amino-2-methyl-5-(phosphooxymethyl)pyrimidine <=> 4-Amino-5-hydroxymethyl-2-methylpyrimidine diphosphate. Reaction R04509 (MSKOL_2162), as in step 4 of reaction sequence 17.
4) 4-Amino-5-hydroxymethyl-2-methylpyrimidine diphosphate + 4-Methyl-5-(2-phosphooxyethyl)thiazole <=> Thiamin monophosphate. 4-Amino-5-hydroxymethyl-2-methylpyrimidine diphosphate + 4-Methyl-5-(2-phosphooxyethyl)thiazole <=> Diphosphate + Thiamin monophosphate (R03223, EC 2.5.1.3). Catalysed by thiamine-phosphate pyrophosphorylase: MSKOL_1343; hydroxymethylpyrimidine kinase / phosphomethylpyrimidine kinase / thiamine-phosphate diphosphorylase: MSKOL_2162; thiamine-phosphate diphosphorylase: MSKOL_1786.

Reaction sequence 26:
1) 3-Phospho-D-glycerate <=> 3-Phosphonooxypyruvate. 3-Phospho-D-glycerate + NAD+ <=> 3-Phosphonooxypyruvate + NADH + H+ (R01513, EC 1.1.1.95). Catalysed by D-3-phosphoglycerate dehydrogenase / 2-oxoglutarate reductase: MSKOL_0518.
2) 3-Phosphonooxypyruvate <=> O-Phospho-L-serine. O-Phospho-L-serine + 2-Oxoglutarate <=> 3-Phosphonooxypyruvate + L-Glutamate (R04173, EC 2.6.1.52). Catalysed by phosphoserine aminotransferase: MSKOL_3273.
3) O-Phospho-L-serine <=> L-Serine. O-Phospho-L-serine + H2O <=> L-Serine + Orthophosphate (R00582, EC 3.1.3.3). Catalysed by phosphoserine phosphatase: MSKOL_0172.

Reaction sequence 27:
1) Dimethylallyl diphosphate + Isopentenyl diphosphate <=> Geranyl diphosphate. Dimethylallyl diphosphate + Isopentenyl diphosphate <=> Diphosphate + Geranyl diphosphate (R01658, EC 2.5.1.1). Catalysed by geranylgeranyl diphosphate synthase, type I: MSKOL_0504.
2) Geranyl diphosphate + Isopentenyl diphosphate <=> trans,trans-Farnesyl diphosphate. Geranyl diphosphate + Isopentenyl diphosphate <=> Diphosphate + trans,trans-Farnesyl diphosphate (R02003, EC 2.5.1.10). Catalysed by geranylgeranyl diphosphate synthase, type I: MSKOL_0504.
3) trans,trans-Farnesyl diphosphate + Isopentenyl diphosphate <=> Geranylgeranyl diphosphate. trans,trans-Farnesyl diphosphate + Isopentenyl diphosphate <=> Diphosphate + Geranylgeranyl diphosphate (R02061, EC 2.5.1.29). Catalysed by geranylgeranyl diphosphate synthase, type I: MSKOL_0504.

Reaction sequence 28:
1) L-Glutamate <=> L-Glutamyl 5-phosphate. ATP + L-Glutamate <=> ADP + L-Glutamyl 5-phosphate (R00239, EC 2.7.2.11). Catalysed by glutamate 5-kinase: MSKOL_3129.
2) L-Glutamyl 5-phosphate <=> L-Glutamate 5-semialdehyde. L-Glutamate 5-semialdehyde + Orthophosphate + NADP+ <=> L-Glutamyl 5-phosphate + NADPH + H+ (R03313, EC 1.2.1.41). Catalysed by glutamate-5-semialdehyde dehydrogenase: MSKOL_3128.
3) L-Glutamate 5-semialdehyde <=> (S)-1-Pyrroline-5-carboxylate. L-Glutamate 5-semialdehyde <=> (S)-1-Pyrroline-5-carboxylate + H2O (R03314). Non-enzymatic.
4) (S)-1-Pyrroline-5-carboxylate <=> L-Proline. L-Proline + NADP+ <=> (S)-1-Pyrroline-5-carboxylate + NADPH + H+ (R01251, EC 1.5.1.2). Catalysed by pyrroline-5-carboxylate reductase: MSKOL_3130.

Reaction sequence 29:
1) CO2 <=> CO. CO + H2O + 2 Oxidized ferredoxin <=> CO2 + 2 Reduced ferredoxin + 2 H+ (R07157, EC 1.2.7.4). Catalysed by anaerobic carbon-monoxide dehydrogenase, CODH/ACS complex subunit alpha: MSKOL_0967, MSKOL_3020; anaerobic carbon-monoxide dehydrogenase, CODH/ACS complex subunit epsilon: MSKOL_0966, MSKOL_3021; anaerobic carbon-monoxide dehydrogenase iron sulfur subunit: MSKOL_2295; anaerobic carbon-monoxide dehydrogenase catalytic subunit: MSKOL_2294, MSKOL_2507.
2) CO <=> Acetyl-CoA. Reaction R09096 (MSKOL_0965, MSKOL_3022, MSKOL_0963, MSKOL_3024, MSKOL_0962, MSKOL_3025), as in step 3 of reaction sequence 4. Alternatively: Acetyl-CoA + Tetrahydrosarcinapterin <=> CoA + 5-Methyl-H4SPT + CO (R10219). Catalysed by acetyl-CoA decarbonylase/synthase, CODH/ACS complex subunit beta: MSKOL_0965, MSKOL_3022; acetyl-CoA decarbonylase/synthase, CODH/ACS complex subunit delta: MSKOL_0963, MSKOL_3024; acetyl-CoA decarbonylase/synthase, CODH/ACS complex subunit gamma: MSKOL_0962, MSKOL_3025.

Reaction sequence 30:
1) D-Fructose 6-phosphate <=> D-arabino-Hex-3-ulose 6-phosphate. D-arabino-Hex-3-ulose 6-phosphate <=> D-Fructose 6-phosphate (R05339, EC 5.3.1.27). Catalysed by 6-phospho-3-hexuloisomerase: MSKOL_1847; 3-hexulose-6-phosphate synthase / 6-phospho-3-hexuloisomerase: MSKOL_0099.
2) D-arabino-Hex-3-ulose 6-phosphate <=> D-Ribulose 5-phosphate. D-Ribulose 5-phosphate + Formaldehyde <=> D-arabino-Hex-3-ulose 6-phosphate (R05338, EC 4.1.2.43). Catalysed by bifunctional enzyme Fae/Hps: MSKOL_0070; 3-hexulose-6-phosphate synthase / 6-phospho-3-hexuloisomerase: MSKOL_0099.
3) D-Ribulose 5-phosphate <=> D-Ribose 5-phosphate. D-Ribose 5-phosphate <=> D-Ribulose 5-phosphate (R01056, EC 5.3.1.6). Catalysed by ribose 5-phosphate isomerase A: MSKOL_2103.

Reaction sequence 31:
1) Carbamoyl phosphate + L-Ornithine <=> L-Citrulline. Carbamoyl phosphate + L-Ornithine <=> Orthophosphate + L-Citrulline (R01398, EC 2.1.3.3). Catalysed by ornithine carbamoyltransferase: MSKOL_2286.
2) L-Citrulline + L-Aspartate <=> N-(L-Arginino)succinate. ATP + L-Citrulline + L-Aspartate <=> AMP + Diphosphate + N-(L-Arginino)succinate (R01954, EC 6.3.4.5). Catalysed by argininosuccinate synthase: MSKOL_0680.
3) N-(L-Arginino)succinate <=> L-Arginine + Fumarate. N-(L-Arginino)succinate <=> Fumarate + L-Arginine (R01086, EC 4.3.2.1). Catalysed by argininosuccinate lyase: MSKOL_2433.

Reaction sequence 32:
1) Siroheme <=> 12,18-Didecarboxysiroheme. Siroheme <=> 12,18-Didecarboxysiroheme + 2 CO2 (R12000, EC 4.1.1.111). Catalysed by siroheme decarboxylase: MSKOL_0536, MSKOL_0537.
2) 12,18-Didecarboxysiroheme <=> Fe-coproporphyrin III (R12001). Catalysed by Fe-coproporphyrin III synthase: MSKOL_2037, MSKOL_2655.
3) Fe-coproporphyrin III <=> Heme. Fe-coproporphyrin III + 2 S-Adenosyl-L-methionine <=> Heme + 2 CO2 + 2 5'-Deoxyadenosine + 2 L-Methionine (R12002, EC 1.3.98.6). Catalysed by AdoMet-dependent heme synthase: MSKOL_0538.

Reaction sequence 33:
1) D-Fructose 6-phosphate <=> D-Mannose 6-phosphate. D-Mannose 6-phosphate <=> D-Fructose 6-phosphate (R00772, EC 5.3.1.8). Catalysed by mannose-6-phosphate isomerase: MSKOL_0616; mannose-1-phosphate guanylyltransferase / mannose-6-phosphate isomerase: MSKOL_0719.
2) D-Mannose 6-phosphate <=> D-Mannose 1-phosphate (R01818, EC 5.4.2.8). Catalysed by phosphomannomutase / phosphoglucomutase: MSKOL_0304.
3) D-Mannose 1-phosphate <=> GDP-mannose. GTP + D-Mannose 1-phosphate <=> Diphosphate + GDP-mannose (R00885, EC 2.7.7.13). Catalysed by mannose-1-phosphate guanylyltransferase: MSKOL_2802; mannose-1-phosphate guanylyltransferase / mannose-6-phosphate isomerase: MSKOL_0719.

Reaction sequence 34:
1) L-Serine <=> O-Acetyl-L-serine. L-Serine + Acetyl-CoA <=> O-Acetyl-L-serine + CoA (R00586, EC 2.3.1.30). Catalysed by serine O-acetyltransferase: MSKOL_0159, MSKOL_0811, MSKOL_1019, MSKOL_1342.
2) O-Acetyl-L-serine + Hydrogen sulfide <=> L-Cysteine. O-Acetyl-L-serine + Hydrogen sulfide <=> L-Cysteine + Acetate (R00897, EC 2.5.1.47). Catalysed by cysteine synthase: MSKOL_1018, MSKOL_1341.

Reaction sequence 35:
1) Phosphoenolpyruvate + CO2 <=> Oxaloacetate. Orthophosphate + Oxaloacetate <=> H2O + Phosphoenolpyruvate + CO2 (R00345, EC 4.1.1.31). Catalysed by phosphoenolpyruvate carboxylase: MSKOL_1384.
2) Oxaloacetate <=> (S)-Malate. (S)-Malate + NAD+ <=> Oxaloacetate + NADH + H+ (R00342, EC 1.1.1.37). Catalysed by malate dehydrogenase: MSKOL_0418.

Reaction sequence 36:
1) GDP-mannose <=> GDP-4-dehydro-6-deoxy-D-mannose. GDP-mannose <=> GDP-4-dehydro-6-deoxy-D-mannose + H2O (R00888, EC 4.2.1.47). Catalysed by GDPmannose 4,6-dehydratase: MSKOL_0718.
2) GDP-4-dehydro-6-deoxy-D-mannose <=> GDP-L-fucose. GDP-L-fucose + NADP+ <=> GDP-4-dehydro-6-deoxy-D-mannose + NADPH + H+ (R05692, EC 1.1.1.271). Catalysed by GDP-L-fucose synthase: MSKOL_0717.

Reaction sequence 37:
1) UDP-N-acetyl-alpha-D-glucosamine <=> UDP-N-acetyl-D-mannosamine (R00420, EC 5.1.3.14). Catalysed by UDP-N-acetylglucosamine 2-epimerase (non-hydrolysing): MSKOL_0801.
2) UDP-N-acetyl-D-mannosamine <=> UDP-N-acetyl-D-mannosaminouronate. UDP-N-acetyl-D-mannosamine + 2 NAD+ + H2O <=> UDP-N-acetyl-D-mannosaminouronate + 2 NADH + 2 H+ (R03317, EC 1.1.1.336). Catalysed by UDP-N-acetyl-D-mannosaminuronic acid dehydrogenase: MSKOL_0129.

Reaction sequence 38 (genes listed for only part of it):
1) Uroporphyrinogen III <=> Precorrin 2. 2 S-Adenosyl-L-methionine + Uroporphyrinogen III <=> 2 S-Adenosyl-L-homocysteine + Precorrin 2 (R03194, EC 2.1.1.107). Catalysed by uroporphyrin-III C-methyltransferase: MSKOL_2658.
2) Precorrin 2 <=> Sirohydrochlorin. Precorrin 2 + NAD+ <=> Sirohydrochlorin + NADH + H+ (R03947, EC 1.3.1.76). Catalysed by precorrin-2 dehydrogenase: MSKOL_0535.
3) Sirohydrochlorin <=> Cobalt-sirohydrochlorin. Sirohydrochlorin + Cobalt ion <=> Cobalt-sirohydrochlorin + 2 H+ (R05807, EC 4.99.1.3). Catalysed by sirohydrochlorin cobalto/nickelchelatase: MSKOL_2989.
4) Cobalt-sirohydrochlorin <=> Cobalt-factor III. Cobalt-sirohydrochlorin + S-Adenosyl-L-methionine <=> Cobalt-factor III + S-Adenosyl-L-homocysteine (R05808, EC 2.1.1.151). Catalysed by precorrin-2/cobalt-factor-2 C20-methyltransferase: MSKOL_3169.
5) Cobalt-factor III <=> Cobalt-precorrin 4. S-Adenosyl-L-methionine + Cobalt-factor III + Reduced acceptor <=> S-Adenosyl-L-homocysteine + Cobalt-precorrin 4 + Acceptor (R11580, EC 2.1.1.272). Catalysed by precorrin-3B C17-methyltransferase / cobalt-factor III methyltransferase: MSKOL_3173.
6) Cobalt-precorrin 4 <=> Cobalt-precorrin 5A. Cobalt-precorrin 4 + S-Adenosyl-L-methionine <=> Cobalt-precorrin 5A + S-Adenosyl-L-homocysteine (R05810, EC 2.1.1.271). Catalysed by precorrin-4/cobalt-precorrin-4 C11-methyltransferase: MSKOL_3170.
7) Cobalt-precorrin 5A <=> Cobalt-precorrin 5B. Cobalt-precorrin 5A + H2O <=> Cobalt-precorrin 5B + Acetaldehyde (R07772, EC 3.7.1.12). Catalysed by cobalt-precorrin 5A hydrolase: MSKOL_3171, MSKOL_3172.
8) Cobalt-precorrin 5B <=> Cobalt-precorrin 6. Cobalt-precorrin 5B + S-Adenosyl-L-methionine <=> Cobalt-precorrin 6 + S-Adenosyl-L-homocysteine (R07773, EC 2.1.1.195). Catalysed by cobalt-precorrin-5B (C1)-methyltransferase: MSKOL_0456.
9) Cobalt-precorrin 6 <=> Cobalt-dihydro-precorrin 6. Reaction R05812. No gene is listed for this step.
10) Cobalt-dihydro-precorrin 6 <=> Cobalt-precorrin 7. Cobalt-dihydro-precorrin 6 + S-Adenosyl-L-methionine <=> Cobalt-precorrin 7 + S-Adenosyl-L-homocysteine + CO2 (R07774, EC 2.1.1.196). Catalysed by cobalt-precorrin-6B (C15)-methyltransferase: MSKOL_3168.
11) Cobalt-precorrin 7 <=> Cobalt-precorrin 8. Cobalt-precorrin 7 + S-Adenosyl-L-methionine <=> Cobalt-precorrin 8 + S-Adenosyl-L-homocysteine (R07775, EC 2.1.1.289). Catalysed by cobalt-precorrin-7 (C5)-methyltransferase: MSKOL_0455.
12) Cobalt-precorrin 8 <=> Cobyrinate (R05814, EC 5.4.99.60). Catalysed by precorrin-8X/cobalt-precorrin-8 methylmutase: MSKOL_3174.
13) Cobyrinate <=> Cob(II)yrinate a,c diamide. Cobyrinate + 2 L-Glutamine + 2 ATP + 2 H2O <=> Cob(II)yrinate a,c diamide + 2 L-Glutamate + 2 ADP + 2 Orthophosphate (R05815, EC 6.3.5.11). Catalysed by cobyrinic acid a,c-diamide synthase: MSKOL_0088.

Reaction sequence 39 (genes listed for only part of it):
1) 5-Phospho-alpha-D-ribose 1-diphosphate + L-Glutamine <=> 5-Phosphoribosylamine. 5-Phosphoribosylamine + Diphosphate + L-Glutamate <=> L-Glutamine + 5-Phospho-alpha-D-ribose 1-diphosphate + H2O (R01072, EC 2.4.2.14). Catalysed by amidophosphoribosyltransferase: MSKOL_2165.
2) 5-Phosphoribosylamine <=> 5'-Phosphoribosylglycinamide. ATP + 5-Phosphoribosylamine + Glycine <=> ADP + Orthophosphate + 5'-Phosphoribosylglycinamide (R04144, EC 6.3.4.13). Catalysed by phosphoribosylamine---glycine ligase: MSKOL_2287.
3) 5'-Phosphoribosylglycinamide <=> 5'-Phosphoribosyl-N-formylglycinamide. 10-Formyltetrahydrofolate + 5'-Phosphoribosylglycinamide <=> Tetrahydrofolate + 5'-Phosphoribosyl-N-formylglycinamide (R04325, EC 2.1.2.2). Catalysed by phosphoribosylglycinamide formyltransferase 1: MSKOL_1008, MSKOL_3274.
4) 5'-Phosphoribosyl-N-formylglycinamide <=> 2-(Formamido)-N1-(5'-phosphoribosyl)acetamidine. ATP + 5'-Phosphoribosyl-N-formylglycinamide + L-Glutamine + H2O <=> ADP + Orthophosphate + 2-(Formamido)-N1-(5'-phosphoribosyl)acetamidine + L-Glutamate (R04463, EC 6.3.5.3). Catalysed by phosphoribosylformylglycinamidine synthase subunit PurS: MSKOL_2237; phosphoribosylformylglycinamidine synthase subunit PurQ / glutaminase: MSKOL_2238; phosphoribosylformylglycinamidine synthase subunit PurL: MSKOL_2895.
5) 2-(Formamido)-N1-(5'-phosphoribosyl)acetamidine <=> Aminoimidazole ribotide. ATP + 2-(Formamido)-N1-(5'-phosphoribosyl)acetamidine <=> ADP + Orthophosphate + Aminoimidazole ribotide (R04208, EC 6.3.3.1). Catalysed by phosphoribosylformylglycinamidine cyclo-ligase: MSKOL_3341.
6) Aminoimidazole ribotide <=> 5-Carboxyamino-1-(5-phospho-D-ribosyl)imidazole. Reaction R07404. No gene is listed for this step.
7) 5-Carboxyamino-1-(5-phospho-D-ribosyl)imidazole <=> 1-(5-Phospho-D-ribosyl)-5-amino-4-imidazolecarboxylate (R07405, EC 5.4.99.18). Catalysed by 5-(carboxyamino)imidazole ribonucleotide mutase: MSKOL_1840.
8) 1-(5-Phospho-D-ribosyl)-5-amino-4-imidazolecarboxylate <=> 1-(5'-Phosphoribosyl)-5-amino-4-(N-succinocarboxamide)-imidazole. ATP + 1-(5-Phospho-D-ribosyl)-5-amino-4-imidazolecarboxylate + L-Aspartate <=> ADP + Orthophosphate + 1-(5'-Phosphoribosyl)-5-amino-4-(N-succinocarboxamide)-imidazole (R04591, EC 6.3.2.6). Catalysed by phosphoribosylaminoimidazole-succinocarboxamide synthase: MSKOL_2900.
9) 1-(5'-Phosphoribosyl)-5-amino-4-(N-succinocarboxamide)-imidazole <=> 1-(5'-Phosphoribosyl)-5-amino-4-imidazolecarboxamide. 1-(5'-Phosphoribosyl)-5-amino-4-(N-succinocarboxamide)-imidazole <=> Fumarate + 1-(5'-Phosphoribosyl)-5-amino-4-imidazolecarboxamide (R04559, EC 4.3.2.2). Catalysed by adenylosuccinate lyase: MSKOL_3215.
10) 1-(5'-Phosphoribosyl)-5-amino-4-imidazolecarboxamide <=> 1-(5'-Phosphoribosyl)-5-formamido-4-imidazolecarboxamide. 10-Formyltetrahydrofolate + 1-(5'-Phosphoribosyl)-5-amino-4-imidazolecarboxamide <=> Tetrahydrofolate + 1-(5'-Phosphoribosyl)-5-formamido-4-imidazolecarboxamide (R04560, EC 2.1.2.3). Catalysed by phosphoribosylaminoimidazolecarboxamide formyltransferase / IMP cyclohydrolase: MSKOL_2855. Alternatively: Formate + ATP + 1-(5'-Phosphoribosyl)-5-amino-4-imidazolecarboxamide <=> ADP + Orthophosphate + 1-(5'-Phosphoribosyl)-5-formamido-4-imidazolecarboxamide (R06975, EC 6.3.4.23). Catalysed by 5-formaminoimidazole-4-carboxamide-1-(beta)-D-ribofuranosyl 5'-monophosphate synthetase: MSKOL_0231, MSKOL_0625.
11) 1-(5'-Phosphoribosyl)-5-formamido-4-imidazolecarboxamide <=> IMP. IMP + H2O <=> 1-(5'-Phosphoribosyl)-5-formamido-4-imidazolecarboxamide (R01127, EC 3.5.4.10). Catalysed by phosphoribosylaminoimidazolecarboxamide formyltransferase / IMP cyclohydrolase: MSKOL_2855.

Reaction sequence 40 (genes listed for only part of it):
1) Acetyl-CoA <=> Pyruvate. 2 Reduced ferredoxin + Acetyl-CoA + CO2 + 2 H+ <=> 2 Oxidized ferredoxin + Pyruvate + CoA (R01196, EC 1.2.7.1, 1.2.7.11). Catalysed by pyruvate ferredoxin oxidoreductase alpha subunit: MSKOL_0078; pyruvate ferredoxin oxidoreductase beta subunit: MSKOL_0079, MSKOL_2094; pyruvate ferredoxin oxidoreductase gamma subunit: MSKOL_0076; 2-oxoglutarate/2-oxoacid ferredoxin oxidoreductase subunit alpha: MSKOL_1532; 2-oxoglutarate/2-oxoacid ferredoxin oxidoreductase subunit beta: MSKOL_1531.
2) Pyruvate <=> Phosphoenolpyruvate. ATP + Pyruvate + H2O <=> AMP + Phosphoenolpyruvate + Orthophosphate (R00199, EC 2.7.9.2). Catalysed by pyruvate, water dikinase: MSKOL_2376. Alternatively: ATP + Pyruvate + Orthophosphate <=> AMP + Phosphoenolpyruvate + Diphosphate (R00206, EC 2.7.9.1). Catalysed by pyruvate, orthophosphate dikinase: MSKOL_0503.
3) Phosphoenolpyruvate <=> Oxaloacetate. Reaction R00345 (MSKOL_1384), as in step 1 of reaction sequence 35.
- Alternative to steps 2-3: Pyruvate <=> Oxaloacetate. ATP + Pyruvate + HCO3- <=> ADP + Orthophosphate + Oxaloacetate (R00344, EC 6.4.1.1). Catalysed by pyruvate carboxylase subunit A: MSKOL_2753; pyruvate carboxylase subunit B: MSKOL_2752.
4) Oxaloacetate <=> (S)-Malate. Reaction R00342 (MSKOL_0418), as in step 2 of reaction sequence 35.
5) (S)-Malate <=> Fumarate. (S)-Malate <=> Fumarate + H2O (R01082, EC 4.2.1.2). Catalysed by fumarate hydratase subunit alpha: MSKOL_1673; fumarate hydratase subunit beta: MSKOL_1674.
6) Fumarate <=> Succinate. Reaction R02164 or R00402. No gene is listed for this step.
7) Succinate <=> Succinyl-CoA. Reaction R00405. No gene is listed for this step.
8) Succinyl-CoA <=> 2-Oxoglutarate. 2 Reduced ferredoxin + Succinyl-CoA + CO2 + 2 H+ <=> 2 Oxidized ferredoxin + 2-Oxoglutarate + CoA (R01197, EC 1.2.7.11, 1.2.7.3). Catalysed by 2-oxoglutarate/2-oxoacid ferredoxin oxidoreductase subunit alpha: MSKOL_1532; 2-oxoglutarate/2-oxoacid ferredoxin oxidoreductase subunit beta: MSKOL_1531.

Name of this pathway: Metabolic pathways - Methanosarcina sp. Kolksee
KEGG pathway mek01100
